Ribosome biogenesis in eukaryotes - Salmonella enterica subsp. enterica serovar Typhimurium U288
KEGG pathway setu03008
Organism: Salmonella enterica subsp. enterica serovar Typhimurium U288 (Prokaryotes > Bacteria > Enterobacteria > Salmonella)
The steps and any description are KEGG's general ones. This genome's genes are matched to them by orthology.
Only part of this genome's gene assignments is listed here.
Class: Genetic Information Processing > Translation

Ribosomes are the cellular factories responsible for making proteins. In eukaryotes, ribosome biogenesis involves the production and correct assembly of four rRNAs and about 80 ribosomal proteins. It requires hundreds of factors not present in the mature particle. In the absence of these proteins, ribosome biogenesis is stalled and cell growth is terminated even under optimal growth conditions. The primary pre-rRNA transcript is assembled into the 90S pre-ribosome, which contains both 40S and 60S assembly factors. Within this complex, the pre-rRNA is cleaved. pre-60S ribosomes are subjected to several sequential processing steps in the nucleoplasm involving numerous assembly intermediates before it is exported to the cytoplasm and matured into the 60S ribosomal subunit. The pre-40S ribosome is matured to the small ribosomal subunit in the cytoplasm by cleavage.

Genes
* rnc (STU288_09260): ribonuclease III [K03685; EC 3.1.26.3]
